Purine metabolism in Psychroflexus torquis ATCC 700755
Subsystem of KBase model GCF_000153485.2, a genome-scale metabolic model of Psychroflexus torquis ATCC 700755. It holds 55 reactions and 40 genes.
The model file names no subsystems; reactions are grouped by the subsystem or pathway that their identifiers have in BiGG, VMH, KEGG or MetaCyc, so a group may be only a fragment of its pathway.

1. guanosine-3',5'-bis(diphosphate) 3'-diphosphohydrolase, EC 3.1.7.2
   H2O + Guanosine 3',5'-bis(diphosphate) => PPi + GDP  (cytosol)
   Genes: P700755_RS02445
   KEGG R00336

2. ATP:AMP phosphotransferase, EC 2.7.4.3
   ATP + AMP + H+ <=> 2 ADP  (cytosol)
   Genes: P700755_RS01550
   KEGG R00127

3. 1-(5-Phospho-D-ribosyl)-5-amino-4-imidazolecarboxylate carboxy-lyase, EC 4.1.1.21
   H+ + 5'-Phosphoribosyl-4-carboxy-5-aminoimidazole => CO2 + AIR  (cytosol)
   Genes: (P700755_RS01570 and P700755_RS01565) or P700755_RS01565 or P700755_RS01570
   KEGG R04209

4. 2-(Formamido)-N1-(5-phosphoribosyl)acetamidine cyclo-ligase (ADP-forming), EC 6.3.3.1
   ATP + 5'-Phosphoribosylformylglycinamidine <=> ADP + Phosphate + H+ + AIR  (cytosol)
   Genes: P700755_RS13230
   KEGG R04208

5. rxn04457
   5-Hydroxy-2-oxo-4-ureido-2,5-dihydro-1H-imidazole-5-carboxylate => CO2 + (R)-Allantoin  (cytosol)
   KEGG R06605

6. 5-phosphoribosylamine:diphosphate phospho-alpha-D-ribosyltransferase (glutamate-amidating), EC 2.4.2.14
   H2O + L-Glutamine + PRPP => PPi + L-Glutamate + H+ + 5-Phosphoribosylamine  (cytosol)
   Genes: P700755_RS09510
   KEGG R01072

7. 5-Phospho-D-ribosylamine:glycine ligase (ADP-forming), EC 6.3.4.13
   ATP + Glycine + 5-Phosphoribosylamine => ADP + Phosphate + H+ + GAR  (cytosol)
   Genes: P700755_RS08985
   KEGG R04144

8. 10-Formyltetrahydrofolate:5'-phosphoribosylglycinamide formyltransferase, EC 2.1.2.2
   10-Formyltetrahydrofolate + GAR <=> H+ + Tetrahydrofolate + N-Formyl-GAR  (cytosol)
   Genes: P700755_RS09495
   KEGG R04325

9. 10-Formyltetrahydrofolate:5'-phosphoribosyl-5-amino-4-imidazolecarboxamide formyltransferase, EC 2.1.2.3
   10-Formyltetrahydrofolate + AICAR <=> Tetrahydrofolate + FAICAR  (cytosol)
   Genes: P700755_RS10520
   KEGG R04560

10. IMP 1,2-hydrolase (decyclizing), EC 2.1.2.3, 3.5.4.10
   H2O + IMP <=> FAICAR  (cytosol)
   Genes: P700755_RS10520
   KEGG R01127

11. 5'-Phosphoribosylformylglycinamide:L-glutamine amido-ligase (ADP-forming), EC 6.3.5.3
   H2O + ATP + L-Glutamine + N-Formyl-GAR => ADP + Phosphate + L-Glutamate + H+ + 5'-Phosphoribosylformylglycinamidine  (cytosol)
   Genes: P700755_RS15450
   KEGG R04463

12. ATP:GDP phosphotransferase, EC 2.7.4.6
   ATP + GDP <=> ADP + GTP  (cytosol)
   Genes: P700755_RS02470
   KEGG R00330

13. Adenosine 5'-monophosphate phosphohydrolase, EC 3.1.3.5
   H2O + AMP => Phosphate + Adenosine  (cytosol)
   Genes: P700755_RS02650 and P700755_RS02655
   KEGG R00183

14. Adenosine ribohydrolase, EC 3.2.2.1, 3.2.2.7, 3.2.2.8
   H2O + Adenosine <=> D-Ribose + Adenine  (cytosol)
   Genes: P700755_RS09865
   KEGG R01245

15. Xanthosine ribohydrolase, EC 3.2.2.1, 3.2.2.8
   H2O + Xanthosine <=> D-Ribose + XAN  (cytosol)
   Genes: P700755_RS09865
   KEGG R02143

16. Inosine ribohydrolase, EC 3.2.2.1, 3.2.2.2, 3.2.2.8
   H2O + Inosine <=> D-Ribose + HYXN  (cytosol)
   Genes: P700755_RS09865
   KEGG R01770

17. Guanosine ribohydrolase, EC 3.2.2.1, 3.2.2.8
   H2O + Guanosine <=> D-Ribose + Guanine  (cytosol)
   Genes: P700755_RS09865
   KEGG R01677

18. guanosine:phosphate alpha-D-ribosyltransferase, EC 2.4.2.1, 2.4.2.15
   Phosphate + Guanosine <=> Guanine + Ribose 1-phosphate  (cytosol)
   Genes: P700755_RS16810 and P700755_RS09845 and P700755_RS02250
   KEGG R02147

19. GMP:diphosphate 5-phospho-alpha-D-ribosyltransferase, EC 2.4.2.22, 2.4.2.7, 2.4.2.8
   PRPP + Guanine => PPi + H+ + GMP  (cytosol)
   Genes: P700755_RS01545
   KEGG R01229

20. Guanosine 5'-monophosphate phosphohydrolase, EC 3.1.3.5
   H2O + GMP => Phosphate + Guanosine  (cytosol)
   Genes: P700755_RS02650 and P700755_RS02655
   KEGG R01227

21. ATP:GMP phosphotransferase, EC 2.7.4.8
   ATP + H+ + GMP <=> ADP + GDP  (cytosol)
   Genes: P700755_RS07760
   KEGG R00332

22. Deoxyguanosine:orthophosphate ribosyltransferase, EC 2.4.2.1, 2.4.2.4
   Phosphate + Deoxyguanosine <=> Guanine + deoxyribose-1-phosphate  (cytosol)
   Genes: P700755_RS16810 and P700755_RS09845 and P700755_RS02250
   KEGG R01969

23. Guanine aminohydrolase, EC 3.5.4.3
   H2O + H+ + Guanine => NH3 + XAN  (cytosol)
   Genes: P700755_RS12260
   KEGG R01676

24. XMP:pyrophosphate phosphoribosyltransferase, EC 2.4.2.22, 2.4.2.8
   PRPP + XAN => PPi + H+ + XMP  (cytosol)
   Genes: P700755_RS01545
   KEGG R02142

25. Xanthosine-5'-phosphate:L-glutamine amido-ligase (AMP-forming), EC 6.3.5.2
   H2O + ATP + L-Glutamine + XMP => PPi + AMP + L-Glutamate + 3 H+ + GMP  (cytosol)
   Genes: P700755_RS14090
   KEGG R01231

26. Xanthosine 5'-phosphate phosphohydrolase, EC 3.1.3.5
   H2O + XMP => Phosphate + Xanthosine  (cytosol)
   Genes: P700755_RS02650 and P700755_RS02655
   KEGG R02719

27. Xanthosine:orthophosphate ribosyltransferase, EC 2.4.2.-, 2.4.2.1
   Phosphate + Xanthosine <=> XAN + Ribose 1-phosphate  (cytosol)
   Genes: P700755_RS16810 and P700755_RS09845 and P700755_RS02250
   KEGG R02297

28. inosine:phosphate alpha-D-ribosyltransferase, EC 2.4.2.1, 2.4.2.15
   Phosphate + Inosine <=> HYXN + Ribose 1-phosphate  (cytosol)
   Genes: P700755_RS16810 and P700755_RS09845 and P700755_RS02250
   KEGG R01863

29. IMP:diphosphate phospho-D-ribosyltransferase, EC 2.4.2.8
   PRPP + HYXN => PPi + H+ + IMP  (cytosol)
   Genes: P700755_RS01545
   KEGG R01132

30. IMP:L-aspartate ligase (GDP-forming), EC 6.3.4.4
   GTP + L-Aspartate + IMP => Phosphate + GDP + 2 H+ + Adenylosuccinate  (cytosol)
   Genes: P700755_RS02435
   KEGG R01135

31. N6-(1,2-dicarboxyethyl)AMP AMP-lyase (fumarate-forming), EC 4.3.2.2
   Adenylosuccinate <=> AMP + Fumarate  (cytosol)
   Genes: P700755_RS15740
   KEGG R01083

32. 1-(5'-Phosphoribosyl)-5-amino-4-(N-succinocarboxamide)-imidazole AMP-lyase, EC 4.3.2.2
   SAICAR <=> H+ + Fumarate + AICAR  (cytosol)
   Genes: P700755_RS15740
   KEGG R04559

33. Inosine 5'-monophosphate phosphohydrolase, EC 3.1.3.5, 3.1.3.99
   H2O + IMP => Phosphate + Inosine  (cytosol)
   Genes: P700755_RS02650 and P700755_RS02655
   KEGG R01126

34. IMP:NAD+ oxidoreductase, EC 1.1.1.205
   H2O + NAD + IMP <=> NADH + H+ + XMP  (cytosol)
   Genes: P700755_RS12185
   KEGG R01130

35. Deoxyinosine:orthophosphate ribosyltransferase, EC 2.4.2.1, 2.4.2.4
   Phosphate + Deoxyinosine <=> HYXN + deoxyribose-1-phosphate  (cytosol)
   Genes: P700755_RS16810 and P700755_RS09845 and P700755_RS02250
   KEGG R02748

36. Deoxyadenosine:orthophosphate ribosyltransferase, EC 2.4.2.1
   Phosphate + Deoxyadenosine <=> Adenine + deoxyribose-1-phosphate  (cytosol)
   Genes: P700755_RS16810 and P700755_RS09845 and P700755_RS02250
   KEGG R02557

37. AMP:diphosphate phospho-D-ribosyltransferase, EC 2.4.2.7, 2.4.2.8
   PRPP + Adenine => PPi + AMP + H+  (cytosol)
   Genes: P700755_RS14555
   KEGG R00190

38. Adenosine:phosphate alpha-D-ribosyltransferase, EC 2.4.2.1
   Phosphate + Adenosine <=> Adenine + Ribose 1-phosphate  (cytosol)
   Genes: P700755_RS16810 and P700755_RS09845 and P700755_RS02250
   KEGG R01561

39. 1-(5-Phosphoribosyl)-5-amino-4-carboxyimidazole:L-aspartate ligase (ADP-forming), EC 6.3.2.6
   ATP + L-Aspartate + 5'-Phosphoribosyl-4-carboxy-5-aminoimidazole => ADP + Phosphate + H+ + SAICAR  (cytosol)
   Genes: P700755_RS01810
   KEGG R04591

40. ATP:IDP phosphotransferase, EC 2.7.4.6
   ATP + IDP <=> ADP + ITP  (cytosol)
   Genes: P700755_RS02470
   KEGG R00722

41. 2'-Deoxyadenosine 5'-diphosphate:oxidized-thioredoxin 2'-oxidoreductase, EC 1.17.4.1
   ADP + trdrd => H2O + dADP + trdox  (cytosol)
   Genes: P700755_RS09325 or P700755_RS09330
   KEGG R02017

42. ATP:dAMP phosphotransferase, EC 2.7.4.11, 2.7.4.3
   ATP + H+ + dAMP <=> ADP + dADP  (cytosol)
   Genes: P700755_RS01550
   KEGG R01547

43. ATP:dADP phosphotransferase, EC 2.7.4.6
   ATP + dADP <=> ADP + dATP  (cytosol)
   Genes: P700755_RS02470
   KEGG R01137

44. ATP:sulfate adenylyltransferase, EC 2.7.7.4
   ATP + Sulfate <=> PPi + APS  (cytosol)
   Genes: P700755_RS10530 or P700755_RS10525
   KEGG R00529

45. ATP:adenylylsulfate 3'-phosphotransferase, EC 2.7.1.25
   ATP + APS <=> ADP + 3-phosphoadenylylsulfate + H+  (cytosol)
   Genes: P700755_RS10535
   KEGG R00509

46. ATP:GTP 3'-diphosphotransferase, EC 2.7.6.5
   ATP + GTP <=> AMP + 2 H+ + Guanosine 5'-triphosphate,3'-diphosphate  (cytosol)
   Genes: P700755_RS02445
   KEGG R00429

47. ATP diphosphate-lyase (cyclizing; 3',5'-cyclic-AMP-forming), EC 4.6.1.1
   ATP => PPi + H+ + cAMP  (cytosol)
   Genes: (P700755_RS16150 and P700755_RS17400 and P700755_RS04050 and P700755_RS18475) or (P700755_RS16150 and P700755_RS17400 and P700755_RS04050 and P700755_RS18475)
   KEGG R00089

48. 2'-Deoxyguanosine 5'-diphosphate:oxidized-thioredoxin 2'-oxidoreductase, EC 1.17.4.1
   GDP + trdrd => H2O + dGDP + trdox  (cytosol)
   Genes: P700755_RS09325 or P700755_RS09330
   KEGG R02019

49. ATP:(d)GMP phosphotransferase, EC 2.7.4.12, 2.7.4.8
   ATP + H+ + dGMP <=> ADP + dGDP  (cytosol)
   Genes: P700755_RS07760
   KEGG R02090

50. ATP:dGDP phosphotransferase, EC 2.7.4.6
   ATP + dGDP <=> ADP + dGTP  (cytosol)
   Genes: P700755_RS02470
   KEGG R01857

51. dGTP triphosphohydrolase, EC 3.1.5.1
   H2O + dGTP <=> Deoxyguanosine + Triphosphate  (cytosol)
   Genes: P700755_RS09345 and P700755_RS15100 and P700755_RS17710
   KEGG R01856

52. ATP:deoxyguanosine 5'-phosphotransferase, EC 2.7.1.113
   ATP + Deoxyguanosine <=> ADP + H+ + dGMP  (cytosol)
   Genes: P700755_RS14165 and P700755_RS17930
   KEGG R01967

53. 2'-Deoxyguanosine 5'-monophosphate phosphohydrolase, EC 3.1.3.5
   H2O + dGMP => Phosphate + Deoxyguanosine  (cytosol)
   Genes: P700755_RS02650 and P700755_RS02655
   KEGG R01968

54. ATP:deoxyadenosine 5'-phosphotransferase, EC 2.7.1.76
   ATP + Deoxyadenosine <=> ADP + H+ + dAMP  (cytosol)
   Genes: P700755_RS14165 and P700755_RS17930
   KEGG R02089

55. 2'-Deoxyadenosine 5'-monophosphate phosphohydrolase, EC 3.1.3.5
   H2O + dAMP => Phosphate + Deoxyadenosine  (cytosol)
   Genes: P700755_RS02650 and P700755_RS02655
   KEGG R02088